Transport, Outer Membrane Porin in an organism or community that the file does not name (part 1 of 2)
Subsystem of SRR9220076.asm1 (Gibbons-Lab/2021_microbiome_course_data), a genome-scale metabolic model of an organism or community that the file does not name. It holds 287 reactions and 13 genes.
The model file names no subsystems; reactions are grouped by the subsystem or pathway that their identifiers have in BiGG, VMH, KEGG or MetaCyc, so a group may be only a fragment of its pathway.

1. (R)-Propane-1,2-diol transport via diffusion (extracellular to periplasm)
   (R)-Propane-1,2-diol [extracellular space] <-> (R)-Propane-1,2-diol [periplasm]
   Genes: k141_106_60 or k141_147_32 or k141_220_18 or k141_22_21

2. (S)-Propane-1,2-diol transport via diffusion (extracellular to periplasm)
   (S)-Propane-1,2-diol [extracellular space] <-> (S)-Propane-1,2-diol [periplasm]
   Genes: k141_106_60 or k141_147_32 or k141_220_18 or k141_22_21

3. 23cAMP transport via diffusion (extracellular to periplasm)
   2',3'-Cyclic AMP [extracellular space] <-> 2',3'-Cyclic AMP [periplasm]
   Genes: k141_106_60 or k141_147_32 or k141_220_18 or k141_22_21 or k141_63_2

4. 23cCMP transport via diffusion (extracellular to periplasm)
   2',3'-Cyclic CMP [extracellular space] <-> 2',3'-Cyclic CMP [periplasm]
   Genes: k141_106_60 or k141_147_32 or k141_220_18 or k141_22_21 or k141_63_2

5. 23cGMP transport via diffusion (extracellular to periplasm)
   2',3'-Cyclic GMP [extracellular space] <-> 2',3'-Cyclic GMP [periplasm]
   Genes: k141_106_60 or k141_147_32 or k141_220_18 or k141_22_21 or k141_63_2

6. 23cUMP transport via diffusion (extracellular to periplasm)
   2',3'-Cyclic UMP [extracellular space] <-> 2',3'-Cyclic UMP [periplasm]
   Genes: k141_106_60 or k141_147_32 or k141_220_18 or k141_22_21 or k141_63_2

7. 2,3-diaminopropionate transport via diffusion
   2,3-diaminopropionate [extracellular space] <-> 2,3-diaminopropionate [periplasm]
   Genes: k141_106_60 or k141_147_32 or k141_220_18 or k141_22_21 or k141_63_2

8. Meso-2,6-Diaminoheptanedioate transport via diffusion (extracellular to periplasm)
   Meso-2,6-Diaminoheptanedioate [extracellular space] <-> Meso-2,6-Diaminoheptanedioate [periplasm]
   Genes: k141_106_60 or k141_147_32 or k141_220_18 or k141_22_21 or k141_63_2

9. D Glycerate 2 phosphate transport via diffusion extracellular to periplasm
   D-Glycerate 2-phosphate [extracellular space] <-> D-Glycerate 2-phosphate [periplasm]
   Genes: k141_106_60 or k141_147_32 or k141_220_18 or k141_22_21

10. Dihydroxyphenylacetaldehyde transport via diffusion (extracellular to periplasm)
   3,4-Dihydroxyphenylacetaldehyde [extracellular space] <-> 3,4-Dihydroxyphenylacetaldehyde [periplasm]
   Genes: k141_106_60 or k141_147_32 or k141_220_18 or k141_22_21 or k141_63_2

11. 3AMP transport via diffusion (extracellular to periplasm)
   3 AMP [extracellular space] <-> 3 AMP [periplasm]
   Genes: k141_106_60 or k141_147_32 or k141_220_18 or k141_22_21 or k141_63_2

12. 3CMP transport via diffusion (extracellular to periplasm)
   3 CMP [extracellular space] <-> 3 CMP [periplasm]
   Genes: k141_106_60 or k141_147_32 or k141_220_18 or k141_22_21 or k141_63_2

13. 3GMP transport via diffusion (extracellular to periplasm)
   Guanosine 3 phosphate [extracellular space] <-> Guanosine 3 phosphate [periplasm]
   Genes: k141_106_60 or k141_147_32 or k141_220_18 or k141_22_21 or k141_63_2

14. LalaDgluMdap (tripeptide) transport via diffusion (extracellular to periplasm)
   L-alanine-D-glutamate-meso-2,6-diaminoheptanedioate [extracellular space] <-> L-alanine-D-glutamate-meso-2,6-diaminoheptanedioate [periplasm]
   Genes: k141_106_60 or k141_147_32 or k141_220_18 or k141_22_21 or k141_63_2

15. 3 Phospho D glycerate transport via diffusion extracellular to periplasm
   3-Phospho-D-glycerate [extracellular space] <-> 3-Phospho-D-glycerate [periplasm]
   Genes: k141_106_60 or k141_147_32 or k141_220_18 or k141_22_21

16. 3UMP transport via diffusion (extracellular to periplasm)
   3 UMP [extracellular space] <-> 3 UMP [periplasm]
   Genes: k141_106_60 or k141_147_32 or k141_220_18 or k141_22_21 or k141_63_2

17. 3 hydroxyphenylacetic acid transport via diffusion extracellular to periplasm
   3 Hydroxyphenylacetic acid C8H8O3 [extracellular space] <-> 3 Hydroxyphenylacetic acid C8H8O3 [periplasm]
   Genes: k141_106_60 or k141_147_32 or k141_220_18 or k141_22_21

18. 4-hydroxyphenylacetaldehyde transport via diffusion (extracellular to periplasm)
   4-Hydroxyphenylacetaldehyde [extracellular space] <-> 4-Hydroxyphenylacetaldehyde [periplasm]
   Genes: k141_106_60 or k141_147_32 or k141_220_18 or k141_22_21 or k141_63_2

19. LalaDgluMdapDala (pentapeptide) transport via diffusion (extracellular to periplasm)
   L-alanine-D-glutamate-meso-2,6-diaminoheptanedioate-D-alanine [extracellular space] <-> L-alanine-D-glutamate-meso-2,6-diaminoheptanedioate-D-alanine [periplasm]
   Genes: k141_106_60 or k141_147_32 or k141_220_18 or k141_22_21 or k141_63_2

20. 4 hydroxyphenylacetate transport via diffusion extracellular to periplasm
   4 Hydroxyphenylacetic acid C8H8O3 [extracellular space] <-> 4 Hydroxyphenylacetic acid C8H8O3 [periplasm]
   Genes: k141_106_60 or k141_147_32 or k141_220_18 or k141_22_21

21. 5-Dehydro-D-gluconate transport via diffusion (extracellular to periplasm)
   5-Dehydro-D-gluconate [extracellular space] <-> 5-Dehydro-D-gluconate [periplasm]
   Genes: k141_106_60 or k141_147_32 or k141_220_18 or k141_22_21 or k141_63_2

22. 5-Methylthio-D-ribose transport via proton diffusion (extracellular to periplasm)
   5-Methylthio-D-ribose [extracellular space] <-> 5-Methylthio-D-ribose [periplasm]
   Genes: k141_106_60 or k141_147_32 or k141_220_18 or k141_22_21

23. 4-aminobutyrate transport via diffusion (extracellular to periplasm)
   4-Aminobutanoate [extracellular space] <-> 4-Aminobutanoate [periplasm]
   Genes: k141_106_60 or k141_147_32 or k141_220_18 or k141_22_21 or k141_63_2

24. Acetoacetate transport via diffusion (extracellular to periplasm)
   Acetoacetate [extracellular space] <-> Acetoacetate [periplasm]
   Genes: k141_106_60 or k141_147_32 or k141_220_18 or k141_22_21

25. Acetaldehyde transport via diffusion (extracellular to periplasm)
   Acetaldehyde [extracellular space] <-> Acetaldehyde [periplasm]
   Genes: k141_106_60 or k141_147_32 or k141_220_18 or k141_22_21 or k141_63_2

26. N-acetyl-D-galactosamine 1-phosphate transport via diffusion (extracellular to periplasm)
   N-Acetyl-D-galactosamine 1-phosphate [extracellular space] <-> N-Acetyl-D-galactosamine 1-phosphate [periplasm]
   Genes: k141_106_60 or k141_147_32 or k141_220_18 or k141_22_21 or k141_63_2

27. N-acetyl-D-galactosamine transport via diffusion (extracellular to periplasm)
   N-Acetyl-D-galactosamine [extracellular space] <-> N-Acetyl-D-galactosamine [periplasm]
   Genes: k141_106_60 or k141_147_32 or k141_220_18 or k141_22_21 or k141_63_2

28. N-acetyl-D-glucosamine 1-phosphate transport via diffusion (extracellular to periplasm)
   N-Acetyl-D-glucosamine 1-phosphate [extracellular space] <-> N-Acetyl-D-glucosamine 1-phosphate [periplasm]
   Genes: k141_106_60 or k141_147_32 or k141_220_18 or k141_22_21 or k141_63_2

29. N-Acetyl-D-glucosamine transport via diffusion (extracellular to periplasm)
   N-Acetyl-D-glucosamine [extracellular space] <-> N-Acetyl-D-glucosamine [periplasm]
   Genes: k141_106_60 or k141_147_32 or k141_220_18 or k141_22_21 or k141_63_2

30. N-acetyl-D-mannosamine transport via diffusion (extracellular to periplasm)
   N-Acetyl-D-mannosamine [extracellular space] <-> N-Acetyl-D-mannosamine [periplasm]
   Genes: k141_106_60 or k141_147_32 or k141_220_18 or k141_22_21 or k141_63_2

31. N-acetylmuramate transport via diffusion (extracellular to periplasm)
   N-Acetylmuramate [extracellular space] -> N-Acetylmuramate [periplasm]
   Genes: k141_106_60 or k141_147_32 or k141_220_18 or k141_22_21 or k141_63_2

32. Cisaconitat transport via diffusion extracellular to periplasm
   Cis-Aconitate [extracellular space] <-> Cis-Aconitate [periplasm]
   Genes: k141_106_60 or k141_147_32 or k141_220_18 or k141_22_21

33. O-Acetyl-L-serine transport via diffusion (extracellular to periplasm)
   O-Acetyl-L-serine [extracellular space] <-> O-Acetyl-L-serine [periplasm]
   Genes: k141_106_60 or k141_147_32 or k141_220_18 or k141_22_21 or k141_63_2

34. Acetate transport via diffusion (extracellular to periplasm)
   Acetate [extracellular space] <-> Acetate [periplasm]
   Genes: k141_106_60 or k141_147_32 or k141_220_18 or k141_22_21 or k141_63_2

35. Adenine transport via diffusion (extracellular to periplasm)
   Adenine [extracellular space] <-> Adenine [periplasm]
   Genes: k141_106_60 or k141_147_32 or k141_220_18 or k141_22_21 or k141_63_2

36. AEP transport via diffusion extracellular to periplasm
   2-Aminoethylphosphonate [extracellular space] <-> 2-Aminoethylphosphonate [periplasm]
   Genes: k141_106_60 or k141_147_32 or k141_220_18 or k141_22_21

37. Agmatine transport via diffusion (extracellular to periplasm)
   Agmatine [extracellular space] <-> Agmatine [periplasm]
   Genes: k141_106_60 or k141_147_32 or k141_220_18 or k141_22_21 or k141_63_2

38. Aminoimidazole riboside transport via diffusion extracellular to periplasm
   Aminoimidazole-riboside [extracellular space] <-> Aminoimidazole-riboside [periplasm]
   Genes: k141_106_60 or k141_147_32 or k141_220_18 or k141_22_21

39. Alpha-ketoglutarate transport via diffusion (extracellular to periplasm)
   2-Oxoglutarate [extracellular space] <-> 2-Oxoglutarate [periplasm]
   Genes: k141_106_60 or k141_147_32 or k141_220_18 or k141_22_21 or k141_63_2

40. D-alanyl-D-alanine (DalaDala) transport via diffusion (extracellular to periplasm)
   D-Alanyl-D-alanine [extracellular space] <-> D-Alanyl-D-alanine [periplasm]
   Genes: k141_106_60 or k141_147_32 or k141_220_18 or k141_22_21 or k141_63_2

41. L-alanine transport via diffusion (extracellular to periplasm)
   L-Alanine [extracellular space] <-> L-Alanine [periplasm]
   Genes: k141_106_60 or k141_147_32 or k141_220_18 or k141_22_21 or k141_63_2

42. Allantoin transport via diffusion (extracellular to periplasm)
   Allantoin [extracellular space] <-> Allantoin [periplasm]
   Genes: k141_106_60 or k141_147_32 or k141_220_18 or k141_22_21

43. Allose transport via diffusion (extracellular to periplasm)
   D-Allose [extracellular space] <-> D-Allose [periplasm]
   Genes: k141_106_60 or k141_147_32 or k141_220_18 or k141_22_21 or k141_63_2

44. AMP transport via diffusion (extracellular to periplasm)
   AMP [extracellular space] <-> AMP [periplasm]
   Genes: k141_106_60 or k141_147_32 or k141_220_18 or k141_22_21 or k141_63_2

45. GlcNAc-anhMurNAc transport via diffusion (extracellular to periplasm)
   N-Acetyl-D-glucosamine(anhydrous)N-Acetylmuramic acid [extracellular space] <-> N-Acetyl-D-glucosamine(anhydrous)N-Acetylmuramic acid [periplasm]
   Genes: k141_106_60 or k141_147_32 or k141_220_18 or k141_22_21 or k141_63_2

46. Arbutin transport via diffusion (extracellular to periplasm)
   Arbutin [extracellular space] -> Arbutin [periplasm]
   Genes: k141_106_60 or k141_147_32 or k141_220_18 or k141_22_21

47. L-arabinose transport via diffusion (extracellular to periplasm)
   L-Arabinose [extracellular space] <-> L-Arabinose [periplasm]
   Genes: k141_106_60 or k141_147_32 or k141_220_18 or k141_22_21 or k141_63_2

48. L-arginine transport via diffusion (extracellular to periplasm)
   L-Arginine [extracellular space] <-> L-Arginine [periplasm]
   Genes: k141_106_60 or k141_147_32 or k141_220_18 or k141_22_21 or k141_63_2

49. L-ascorbate transport via diffusion (extracellular to periplasm)
   L-Ascorbate [extracellular space] <-> L-Ascorbate [periplasm]
   Genes: k141_106_60 or k141_147_32 or k141_220_18 or k141_22_21 or k141_63_2

50. L-asparagine transport via diffusion (extracellular to periplasm)
   L-Asparagine [extracellular space] <-> L-Asparagine [periplasm]
   Genes: k141_106_60 or k141_147_32 or k141_220_18 or k141_22_21 or k141_63_2

51. Arsenite transport via diffusion (extracellular to periplasm)
   Arsenite [extracellular space] <-> Arsenite [periplasm]
   Genes: k141_106_60 or k141_147_32 or k141_220_18 or k141_22_21 or k141_63_2

52. L-aspartate transport via diffusion (extracellular to periplasm)
   L-Aspartate [extracellular space] <-> L-Aspartate [periplasm]
   Genes: k141_106_60 or k141_147_32 or k141_220_18 or k141_22_21 or k141_63_2

53. Beta-alanine transport via diffusion (extracellular to periplasm)
   Beta-Alanine [extracellular space] <-> Beta-Alanine [periplasm]
   Genes: k141_106_60 or k141_147_32 or k141_220_18 or k141_22_21 or k141_63_2

54. Biotin transport via diffusion (extracellular to periplasm)
   Biotin [extracellular space] <-> Biotin [periplasm]
   Genes: k141_106_60 or k141_147_32 or k141_220_18 or k141_22_21

55. Butanesulfonate transport via diffusion (extracellular to periplasm)
   Butanesulfonate [extracellular space] <-> Butanesulfonate [periplasm]
   Genes: k141_106_60 or k141_147_32 or k141_220_18 or k141_22_21 or k141_63_2

56. Butyrate transport via diffusion (extracellular to periplasm)
   Butyrate (n-C4:0) [extracellular space] <-> Butyrate (n-C4:0) [periplasm]
   Genes: k141_106_60 or k141_147_32 or k141_220_18 or k141_22_21 or k141_63_2

57. Calcium (Ca+2) transport via diffusion (extracellular to periplasm), EC 3.6.3.8
   Calcium [extracellular space] <-> Calcium [periplasm]
   Genes: k141_106_60 or k141_147_32 or k141_220_18 or k141_22_21 or k141_63_2

58. Cadmium (Cd+2) transport via diffusion (extracellular to periplasm)
   Cadmium [extracellular space] <-> Cadmium [periplasm]
   Genes: k141_106_60 or k141_147_32 or k141_220_18 or k141_22_21 or k141_63_2

59. L-Cysteinylglycine transport via diffusion (extracellular to periplasm)
   Cys Gly [extracellular space] <-> Cys Gly [periplasm]
   Genes: k141_106_60 or k141_147_32 or k141_220_18 or k141_22_21 or k141_63_2

60. Choline transport via diffusion (extracellular to periplasm)
   Choline [extracellular space] <-> Choline [periplasm]
   Genes: k141_106_60 or k141_147_32 or k141_220_18 or k141_22_21 or k141_63_2

61. Chitobiose transport via diffusion (extracellular to periplasm)
   N,N'-diacetylchitobiose [extracellular space] <-> N,N'-diacetylchitobiose [periplasm]
   Genes: k141_106_60 or k141_147_32 or k141_188_21 or k141_220_18 or k141_22_21

62. Citrate transport via diffusion (extracellular to periplasm)
   Citrate [extracellular space] <-> Citrate [periplasm]
   Genes: k141_106_60 or k141_147_32 or k141_220_18 or k141_22_21

63. Cellobiose transport transport via diffusion extracellular to periplasm
   Cellobiose [extracellular space] <-> Cellobiose [periplasm]
   Genes: k141_106_60 or k141_147_32 or k141_220_18 or k141_22_21

64. Chloride (Cl-1) transport via diffusion (extracellular to periplasm)
   Chloride [extracellular space] <-> Chloride [periplasm]
   Genes: k141_106_60 or k141_147_32 or k141_220_18 or k141_22_21 or k141_63_2

65. CMP transport via diffusion (extracellular to periplasm)
   CMP [extracellular space] <-> CMP [periplasm]
   Genes: k141_106_60 or k141_147_32 or k141_220_18 or k141_22_21 or k141_63_2

66. Chloramphenicol transport via diffusion (extracellular to periplasm)
   Chloramphenicol [extracellular space] <-> Chloramphenicol [periplasm]
   Genes: k141_106_60 or k141_147_32 or k141_220_18 or k141_22_21

67. CO2 transport via diffusion (extracellular to periplasm)
   CO2 [extracellular space] <-> CO2 [periplasm]
   Genes: k141_106_60 or k141_147_32 or k141_220_18 or k141_22_21 or k141_63_2 (can also be spontaneous)

68. Cobalt (Co+2) transport via diffusion (extracellular to periplasm)
   Co2+ [extracellular space] <-> Co2+ [periplasm]
   Genes: k141_106_60 or k141_147_32 or k141_220_18 or k141_22_21 or k141_63_2

69. L-carnitine transport via diffusion (extracellular to periplasm)
   L-Carnitine [extracellular space] <-> L-Carnitine [periplasm]
   Genes: k141_106_60 or k141_147_32 or k141_220_18 or k141_22_21 or k141_63_2

70. Cytosine transport via diffusion (extracellular to periplasm)
   Cytosine [extracellular space] <-> Cytosine [periplasm]
   Genes: k141_106_60 or k141_147_32 or k141_220_18 or k141_22_21 or k141_63_2

71. Copper (Cu+2) transport via diffusion (extracellular to periplasm)
   Copper [extracellular space] <-> Copper [periplasm]
   Genes: k141_106_60 or k141_147_32 or k141_220_18 or k141_22_21 or k141_63_2

72. Copper (Cu+1) transport via diffusion (extracellular to periplasm)
   Cu+ [extracellular space] <-> Cu+ [periplasm]
   Genes: k141_106_60 or k141_147_32 or k141_220_18 or k141_22_21 or k141_63_2

73. Cyanide transport via diffusion (extracellular to periplasm)
   Hydrogen cyanide [extracellular space] <-> Hydrogen cyanide [periplasm]
   Genes: k141_106_60 or k141_147_32 or k141_220_18 or k141_22_21 or k141_63_2

74. Cyanate transport via diffusion (extracellular to periplasm)
   Cyanate [extracellular space] <-> Cyanate [periplasm]
   Genes: k141_106_60 or k141_147_32 or k141_220_18 or k141_22_21 or k141_63_2

75. D-cysteine transport via diffusion (extracellular to periplasm)
   D-Cysteine [extracellular space] <-> D-Cysteine [periplasm]
   Genes: k141_106_60 or k141_147_32 or k141_220_18 or k141_22_21 or k141_63_2

76. L-cysteine transport via diffusion (extracellular to periplasm)
   L-Cysteine [extracellular space] <-> L-Cysteine [periplasm]
   Genes: k141_106_60 or k141_147_32 or k141_220_18 or k141_22_21 or k141_63_2

77. Cytidine transport via diffusion (extracellular to periplasm)
   Cytidine [extracellular space] <-> Cytidine [periplasm]
   Genes: k141_106_60 or k141_147_32 or k141_220_18 or k141_22_21 or k141_63_2

78. D-Alanine transport via diffusion (extracellular to periplasm)
   D-Alanine [extracellular space] <-> D-Alanine [periplasm]
   Genes: k141_106_60 or k141_147_32 or k141_220_18 or k141_22_21 or k141_63_2

79. DAMP transport via diffusion (extracellular to periplasm)
   DAMP [extracellular space] <-> DAMP [periplasm]
   Genes: k141_106_60 or k141_147_32 or k141_220_18 or k141_22_21 or k141_63_2

80. 1,5-Diaminopentane transport via diffusion (extracellular to periplasm)
   1,5-Diaminopentane [extracellular space] <-> 1,5-Diaminopentane [periplasm]
   Genes: k141_106_60 or k141_147_32 or k141_220_18 or k141_22_21 or k141_63_2

81. D-arabinose transport via diffusion (extracellular to periplasm)
   D Arabinose [extracellular space] <-> D Arabinose [periplasm]
   Genes: k141_106_60 or k141_147_32 or k141_220_18 or k141_22_21

82. Decanoate transport via diffusion (extracellular to periplasm)
   Decanoate (n-C10:0) [extracellular space] <-> Decanoate (n-C10:0) [periplasm]
   Genes: k141_106_60 or k141_147_32 or k141_220_18 or k141_22_21 or k141_63_2

83. DCMP transport via diffusion (extracellular to periplasm)
   DCMP [extracellular space] <-> DCMP [periplasm]
   Genes: k141_106_60 or k141_147_32 or k141_220_18 or k141_22_21 or k141_63_2

84. 2-dehydro-3-deoxy-D-gluconate transport via diffusion (extracellular to periplasm)
   2-Dehydro-3-deoxy-D-gluconate [extracellular space] <-> 2-Dehydro-3-deoxy-D-gluconate [periplasm]
   Genes: k141_106_60 or k141_147_32 or k141_220_18 or k141_22_21 or k141_63_2

85. DGMP transport via diffusion (extracellular to periplasm)
   DGMP [extracellular space] <-> DGMP [periplasm]
   Genes: k141_106_60 or k141_147_32 or k141_220_18 or k141_22_21 or k141_63_2

86. Deoxyguanosine transport via diffusion (extracellular to periplasm)
   Deoxyguanosine [extracellular space] <-> Deoxyguanosine [periplasm]
   Genes: k141_106_60 or k141_147_32 or k141_220_18 or k141_22_21 or k141_63_2

87. Dihydroxyacetone transport via diffusion (extracellular to periplasm)
   Dihydroxyacetone [extracellular space] <-> Dihydroxyacetone [periplasm]
   Genes: k141_106_60 or k141_147_32 or k141_220_18 or k141_22_21 or k141_63_2

88. DIMP transport via diffusion (extracellular to periplasm)
   DIMP C10H12N4O7P [extracellular space] <-> DIMP C10H12N4O7P [periplasm]
   Genes: k141_106_60 or k141_147_32 or k141_220_18 or k141_22_21 or k141_63_2

89. Deoxyinosine transport via diffusion (extracellular to periplasm)
   Deoxyinosine [extracellular space] <-> Deoxyinosine [periplasm]
   Genes: k141_106_60 or k141_147_32 or k141_220_18 or k141_22_21 or k141_63_2

90. Dimethyl sulfoxide transport via diffusion (extracellular to periplasm)
   Dimethyl sulfoxide [extracellular space] <-> Dimethyl sulfoxide [periplasm]
   Genes: k141_106_60 or k141_147_32 or k141_220_18 or k141_22_21 or k141_63_2

91. Dimethyl sulfide transport via diffusion (extracellular to periplasm)
   Dimethyl sulfide [extracellular space] <-> Dimethyl sulfide [periplasm]
   Genes: k141_106_60 or k141_147_32 or k141_220_18 or k141_22_21 or k141_63_2

92. Dopamine transport via diffusion (extracellular to periplasm)
   Dopamine [extracellular space] <-> Dopamine [periplasm]
   Genes: k141_106_60 or k141_147_32 or k141_220_18 or k141_22_21 or k141_63_2

93. Doxorubicin transport via diffusion (extracellular to periplasm)
   Doxorubicin [extracellular space] <-> Doxorubicin [periplasm]
   Genes: k141_106_60 or k141_147_32 or k141_220_18 or k141_22_21

94. Deoxyribose transport via diffusion extracellular to periplasm
   Deoxyribose [extracellular space] <-> Deoxyribose [periplasm]
   Genes: k141_106_60 or k141_147_32 or k141_220_18 or k141_22_21

95. D-serine transport via diffusion (extracellular to periplasm)
   D-Serine [extracellular space] <-> D-Serine [periplasm]
   Genes: k141_106_60 or k141_147_32 or k141_220_18 or k141_22_21 or k141_63_2

96. DTMP transport via diffusion (extracellular to periplasm)
   DTMP [extracellular space] <-> DTMP [periplasm]
   Genes: k141_106_60 or k141_147_32 or k141_220_18 or k141_22_21 or k141_63_2

97. DUMP transport via diffusion (extracellular to periplasm)
   DUMP [extracellular space] <-> DUMP [periplasm]
   Genes: k141_106_60 or k141_147_32 or k141_220_18 or k141_22_21 or k141_63_2

98. D-xylonate transport via diffusion (extracellular)
   D-Xylonate [extracellular space] <-> D-Xylonate [periplasm]
   Genes: k141_106_60 or k141_220_18 or k141_22_21

99. D-lactate transport via diffusion (extracellular to periplasm)
   D-Lactate [extracellular space] <-> D-Lactate [periplasm]
   Genes: k141_106_60 or k141_147_32 or k141_220_18 or k141_22_21 or k141_63_2

100. Ethanolamine transport via diffusion (extracellular)
   Ethanolamine [extracellular space] <-> Ethanolamine [periplasm]
   Genes: k141_106_60 or k141_147_32 or k141_220_18 or k141_22_21 or k141_63_2

101. Ethanesulfonate transport via diffusion (extracellular to periplasm)
   Ethanesulfonate [extracellular space] <-> Ethanesulfonate [periplasm]
   Genes: k141_106_60 or k141_147_32 or k141_220_18 or k141_22_21 or k141_63_2

102. Ethanol transport via diffusion (extracellular to periplasm)
   Ethanol [extracellular space] <-> Ethanol [periplasm]
   Genes: k141_106_60 or k141_147_32 or k141_220_18 or k141_22_21 or k141_63_2

103. Fructose 6-phosphate transport via diffusion (extracellular to periplasm)
   D-Fructose 6-phosphate [extracellular space] <-> D-Fructose 6-phosphate [periplasm]
   Genes: k141_106_60 or k141_147_32 or k141_220_18 or k141_22_21 or k141_63_2

104. Formaldehyde transport via diffusion (extracellular to periplasm)
   Formaldehyde [extracellular space] <-> Formaldehyde [periplasm]
   Genes: k141_106_60 or k141_147_32 or k141_220_18 or k141_22_21 or k141_63_2

105. Iron (II) transport via diffusion (extracellular to periplasm)
   Fe2+ [extracellular space] <-> Fe2+ [periplasm]
   Genes: k141_106_60 or k141_147_32 or k141_220_18 or k141_22_21 or k141_26_19 or k141_63_2

106. Iron (III) transport via diffusion (extracellular to periplasm)
   Iron (Fe3+) [extracellular space] <-> Iron (Fe3+) [periplasm]
   Genes: k141_106_60 or k141_147_32 or k141_220_18 or k141_22_21 or k141_63_2

107. Formamide transport via diffusion extracellular to periplasm
   Formamide [extracellular space] <-> Formamide [periplasm]
   Genes: k141_106_60 or k141_147_32 or k141_220_18 or k141_22_21

108. Formate transport via diffusion (extracellular to periplasm)
   Formate [extracellular space] <-> Formate [periplasm]
   Genes: k141_106_60 or k141_147_32 or k141_220_18 or k141_22_21 or k141_63_2

109. Fructoselysine transporter via diffusion (extracellular)
   Fructoselysine [extracellular space] <-> Fructoselysine [periplasm]
   Genes: k141_106_60 or k141_147_32 or k141_220_18 or k141_22_21 or k141_63_2

110. D-fructuronate transport via diffusion (extracellular)
   D-Fructuronate [extracellular space] <-> D-Fructuronate [periplasm]
   Genes: k141_106_60 or k141_147_32 or k141_220_18 or k141_22_21 or k141_63_2

111. D-fructose transport via diffusion (extracellular to periplasm)
   D-Fructose [extracellular space] <-> D-Fructose [periplasm]
   Genes: k141_106_60 or k141_147_32 or k141_220_18 or k141_22_21 or k141_63_2

112. L-fucose transport via diffusion (extracellular to periplasm)
   L-Fucose [extracellular space] <-> L-Fucose [periplasm]
   Genes: k141_106_60 or k141_147_32 or k141_220_18 or k141_22_21 or k141_63_2

113. Fumarate transport via diffusion (extracellular to periplasm)
   Fumarate [extracellular space] <-> Fumarate [periplasm]
   Genes: k141_106_60 or k141_147_32 or k141_220_18 or k141_22_21 or k141_63_2

114. Fusidic acid transport via diffusion (extracellular to periplasm)
   Fusidic acid [extracellular space] <-> Fusidic acid [periplasm]
   Genes: k141_106_60 or k141_147_32 or k141_220_18 or k141_22_21

115. D-glucose 1-phosphate transport via diffusion
   D-Glucose 1-phosphate [extracellular space] <-> D-Glucose 1-phosphate [periplasm]
   Genes: k141_106_60 or k141_147_32 or k141_220_18 or k141_22_21 or k141_63_2

116. Glycero-3-phosphocholine transport via diffusion (extracellular to periplasm)
   Sn-Glycero-3-phosphocholine [extracellular space] <-> Sn-Glycero-3-phosphocholine [periplasm]
   Genes: k141_106_60 or k141_147_32 or k141_220_18 or k141_22_21 or k141_63_2

117. Glycero-3-phosphoethanolamine transport via diffusion (extracellular to periplasm)
   Sn-Glycero-3-phosphoethanolamine [extracellular space] <-> Sn-Glycero-3-phosphoethanolamine [periplasm]
   Genes: k141_106_60 or k141_147_32 or k141_220_18 or k141_22_21 or k141_63_2

118. Glycerophoglycerol transport via diffusion (extracellular to periplasm)
   Glycerophosphoglycerol [extracellular space] <-> Glycerophosphoglycerol [periplasm]
   Genes: k141_106_60 or k141_147_32 or k141_220_18 or k141_22_21 or k141_63_2

119. Glycero-3-phospho-1-inositol transport via diffusion (extracellular to periplasm)
   Sn-Glycero-3-phospho-1-inositol [extracellular space] <-> Sn-Glycero-3-phospho-1-inositol [periplasm]
   Genes: k141_106_60 or k141_147_32 or k141_220_18 or k141_22_21 or k141_63_2

120. Glycerophosphserine transport via diffusion (extracellular to periplasm)
   Glycerophosphoserine [extracellular space] <-> Glycerophosphoserine [periplasm]
   Genes: k141_106_60 or k141_147_32 or k141_220_18 or k141_22_21 or k141_63_2

121. Glucose 6-phosphate transport via diffusion (extracellular to periplasm)
   D-Glucose 6-phosphate [extracellular space] <-> D-Glucose 6-phosphate [periplasm]
   Genes: k141_106_60 or k141_147_32 or k141_220_18 or k141_22_21 or k141_63_2

122. D-galactose 1-phosphate transport via diffusion (extracellular to periplasm)
   Alpha-D-Galactose 1-phosphate [extracellular space] <-> Alpha-D-Galactose 1-phosphate [periplasm]
   Genes: k141_106_60 or k141_147_32 or k141_220_18 or k141_22_21 or k141_63_2

123. D Galactosamine transport transport via diffusion extracellular to periplasm
   D Galactosamine C6H13NO5 [extracellular space] <-> D Galactosamine C6H13NO5 [periplasm]
   Genes: k141_106_60 or k141_147_32 or k141_220_18 or k141_22_21

124. Beta D-galactose transport via diffusion (extracellular to periplasm)
   Beta D-Galactose [extracellular space] <-> Beta D-Galactose [periplasm]
   Genes: k141_106_60 or k141_147_32 or k141_220_18 or k141_22_21 or k141_63_2

125. L-galactonate transport via diffusion (extracellular to periplasm)
   L-Galactonate [extracellular space] <-> L-Galactonate [periplasm]
   Genes: k141_106_60 or k141_147_32 or k141_220_18 or k141_22_21 or k141_63_2

126. D-galactonate transport via diffusion (extracellular to periplasm)
   D-Galactonate [extracellular space] <-> D-Galactonate [periplasm]
   Genes: k141_106_60 or k141_147_32 or k141_220_18 or k141_22_21 or k141_63_2

127. D-galactarte transport via diffusion (extracellular to periplasm)
   D-Galactarate [extracellular space] <-> D-Galactarate [periplasm]
   Genes: k141_106_60 or k141_147_32 or k141_220_18 or k141_22_21 or k141_63_2

128. Galactitol transport via diffusion (extracellular to periplasm)
   Galactitol [extracellular space] <-> Galactitol [periplasm]
   Genes: k141_106_60 or k141_147_32 or k141_220_18 or k141_22_21 or k141_63_2

129. D-galacturonate transport via diffusion (extracellular to periplasm)
   D-Galacturonate [extracellular space] <-> D-Galacturonate [periplasm]
   Genes: k141_106_60 or k141_147_32 or k141_220_18 or k141_22_21 or k141_63_2

130. D-galactose transport via diffusion (extracellular to periplasm)
   D-Galactose [extracellular space] <-> D-Galactose [periplasm]
   Genes: k141_106_60 or k141_147_32 or k141_220_18 or k141_22_21 or k141_63_2

131. D-glucosamine 6-phosphate transport via diffusion (extracellular to periplasm)
   D-Glucosamine 6-phosphate [extracellular space] <-> D-Glucosamine 6-phosphate [periplasm]
   Genes: k141_106_60 or k141_147_32 or k141_220_18 or k141_22_21 or k141_63_2

132. D-glucosamine transport via diffusion (extracellular to periplasm)
   D-Glucosamine [extracellular space] <-> D-Glucosamine [periplasm]
   Genes: k141_106_60 or k141_147_32 or k141_220_18 or k141_22_21 or k141_63_2

133. Gamma-butyrobetaine transport via diffusion (extracellular to periplasm)
   Gamma-butyrobetaine [extracellular space] <-> Gamma-butyrobetaine [periplasm]
   Genes: k141_106_60 or k141_147_32 or k141_220_18 or k141_22_21

134. GDP transport via diffusion (extracellular to periplasm)
   GDP [extracellular space] <-> GDP [periplasm]
   Genes: k141_106_60 or k141_147_32 or k141_220_18 or k141_22_21 or k141_63_2

135. D-gluconate transport via diffusion (extracellular to periplasm)
   D-Gluconate [extracellular space] <-> D-Gluconate [periplasm]
   Genes: k141_106_60 or k141_147_32 or k141_220_18 or k141_22_21 or k141_63_2

136. D-glucarate transport via diffusion (extracellular to periplasm)
   D-Glucarate [extracellular space] <-> D-Glucarate [periplasm]
   Genes: k141_106_60 or k141_147_32 or k141_220_18 or k141_22_21 or k141_63_2

137. D-glucuronate 1-phosphate transport via diffusion (extracellular to periplasm)
   D-Glucuronate 1-phosphate [extracellular space] <-> D-Glucuronate 1-phosphate [periplasm]
   Genes: k141_106_60 or k141_147_32 or k141_220_18 or k141_22_21 or k141_63_2

138. D-glucuronat transport via diffusion (extracellular to periplasm)
   D-Glucuronate [extracellular space] <-> D-Glucuronate [periplasm]
   Genes: k141_106_60 or k141_147_32 or k141_220_18 or k141_22_21 or k141_63_2

139. Glucose transport via diffusion (extracellular to periplasm)
   D-Glucose [extracellular space] <-> D-Glucose [periplasm]
   Genes: k141_106_60 or k141_147_32 or k141_220_18 or k141_22_21

140. L-glutamine transport via diffusion (extracellular to periplasm)
   L-Glutamine [extracellular space] <-> L-Glutamine [periplasm]
   Genes: k141_106_60 or k141_147_32 or k141_220_18 or k141_22_21 or k141_63_2

141. L-glutamate transport via diffusion (extracellular to periplasm)
   L-Glutamate [extracellular space] <-> L-Glutamate [periplasm]
   Genes: k141_106_60 or k141_147_32 or k141_220_18 or k141_22_21 or k141_63_2